4-chlorocatechol degradation in an organism or community that the file does not name
Subsystem of CG (cumbof/muODE), a genome-scale metabolic model of an organism or community that the file does not name. It holds 3 reactions and 1 gene.

- H+ + NADH + Maleylacetate => NAD + 3-Oxoadipate in the cytosol. 3-oxoadipate:NAD+ oxidoreductase (EC 1.3.1.32), encoded by CP102272_1_873.
- H+ + NADPH + Maleylacetate => NADP + 3-Oxoadipate in the cytosol. 3-oxoadipate:NADP+ oxidoreductase (EC 1.3.1.32), encoded by CP102272_1_873.
- H+ + NADH + 5-Methylmaleylacetate => NAD + 2-Methyl-3-oxoadipate in the cytosol. maleylacetate reductase (EC 1.3.1.32), encoded by CP102272_1_873.